One subsystem of AGORA2 Bacillus thuringiensis serovar berliner ATCC 10792, a genome-scale metabolic model of Bacillus thuringiensis serovar berliner ATCC 10792, version 2.01: 15 reactions and 15 genes.

1. L-aspartate oxidase, EC 1.4.3.16
   L-aspartate + H2O + O2 => Hydrogen peroxide + Ammonium + Oxaloacetate  (cytosol)
   Genes: nadB [BTHUR0008_RS21160]

2. L-aspartate oxidase, EC 1.4.3.16
   L-aspartate + Fumarate => H+ + Iminoaspartate + Succinate  (cytosol)

3. quinolinate synthase, EC 4.1.99.-
   Dihydroxyacetone phosphate + Iminoaspartate => 2 H2O + phosphate + quinolinate(2-)  (cytosol)
   Genes: 527031.3.6154.peg

4. Nicotinate-Nucleotide Diphosphorylase (Carboxylating), EC 2.4.2.19
   2 H+ + 5-Phospho-alpha-D-ribose 1-diphosphate + quinolinate(2-) => CO2 + Nicotinate D-ribonucleotide + Diphosphate  (cytosol)
   Genes: 527031.3.6155.peg

5. Nicotinate-Nucleotide Adenylyltransferase, EC 2.7.7.1, 2.7.7.18
   ATP + H+ + Nicotinate D-ribonucleotide => Deamino-NAD+ + Diphosphate  (cytosol)
   Genes: 527031.3.6059.peg

6. NAD synthase (nh3), EC 6.3.1.5, 6.3.5.1
   ATP + Deamino-NAD+ + Ammonium => AMP + H+ + NAD+ + Diphosphate  (cytosol)
   Genes: 527031.3.3618.peg

7. Nicotinate-nucleotide dimethylbenzimidazole phosphoribosyltransferase, EC 2.4.2.21
   5,6-Dimethylbenzimidazole + Nicotinate D-ribonucleotide => N1-(5-Phospho-alpha-D-ribosyl)-5,6-dimethylbenzimidazole + H+ + Nicotinate  (cytosol)

8. NAPRTase, EC 2.4.2.11
   H+ + Nicotinate + 5-Phospho-alpha-D-ribose 1-diphosphate => Nicotinate D-ribonucleotide + Diphosphate  (cytosol)
   Genes: BTHUR0008_RS22490 or BTHUR0008_RS02580

9. Nicotinate D-Ribonucleotide Phosphohydrolase, EC 3.1.3.-, 3.1.3.5
   H2O + Nicotinate D-ribonucleotide => Nicotinate D-ribonucleoside + phosphate  (cytosol)
   Genes: BTHUR0008_RS14965 or BTHUR0008_RS19505

10. nucleotide phosphatase, EC 2.4.2.1
   H+ + Nicotinate + alpha-D-Ribose 1-phosphate <=> Nicotinate D-ribonucleoside + phosphate  (cytosol)
   Genes: deoD [BTHUR0008_RS06880] or BTHUR0008_RS19435 or BTHUR0008_RS30925

11. L-aspartate oxidase, EC 1.4.3.16
   L-aspartate + O2 => Hydrogen peroxide + H+ + Iminoaspartate  (cytosol)
   Genes: 527031.3.6156.peg

12. NAD Kinase, EC 2.7.1.23
   ATP + NAD+ => ADP + H+ + NADP+  (cytosol)
   Genes: BTHUR0008_RS05620

13. NAD kinase (dTTP), EC 2.7.1.23
   dTTP + NAD+ => dTDP + H+ + NADP+  (cytosol)
   Genes: BTHUR0008_RS05620

14. Purine-Nucleoside Phosphorylase, EC 2.4.2.-, 2.4.2.1
   phosphate + N-Ribosylnicotinamide <=> H+ + Nicotinamide + alpha-D-Ribose 1-phosphate  (cytosol)
   Genes: (deoD [BTHUR0008_RS06880] or BTHUR0008_RS19435 or BTHUR0008_RS30925) or BTHUR0008_RS19435

15. nicotinamidase, EC 3.5.1.19
   H2O + Nicotinamide => Nicotinate + Ammonium  (cytosol)
   Genes: BTHUR0008_RS10370

Subsystem: NAD metabolism